A KEGG organism pathway
Organism: Nocardioides aquaticus (Prokaryotes > Bacteria > Actinomycetota > Nocardioides) (part 3 of 8)
Genes are placed on KEGG's reference pathway by orthology. The organism may not use every step.

## Reaction sequence 32
3) (S)-1-Pyrroline-5-carboxylate <=> L-Proline. L-Proline + NAD+ <=> (S)-1-Pyrroline-5-carboxylate + NADH + H+ (R01248, EC 1.5.1.2). Catalysed by pyrroline-5-carboxylate reductase: proC_3 (ENKNEFLB_04173). Alternatively: L-Proline + NADP+ <=> (S)-1-Pyrroline-5-carboxylate + NADPH + H+ (R01251, EC 1.5.1.2). Catalysed by pyrroline-5-carboxylate reductase: proC_3.
4) L-Proline <=> (S)-1-Pyrroline-5-carboxylate. L-Proline + Quinone <=> (S)-1-Pyrroline-5-carboxylate + Hydroquinone (R01253, EC 1.5.5.2). Catalysed by proline dehydrogenase: putB (ENKNEFLB_04174).

## Reaction sequence 33
1) 3-Phospho-D-glycerate <=> 3-Phosphonooxypyruvate. 3-Phospho-D-glycerate + NAD+ <=> 3-Phosphonooxypyruvate + NADH + H+ (R01513, EC 1.1.1.95). Catalysed by D-3-phosphoglycerate dehydrogenase / 2-oxoglutarate reductase: yoaD (ENKNEFLB_00832), serA (ENKNEFLB_00994).
2) 3-Phosphonooxypyruvate <=> O-Phospho-L-serine. O-Phospho-L-serine + 2-Oxoglutarate <=> 3-Phosphonooxypyruvate + L-Glutamate (R04173, EC 2.6.1.52). Catalysed by phosphoserine aminotransferase: serC (ENKNEFLB_04046).
3) O-Phospho-L-serine <=> L-Serine. O-Phospho-L-serine + H2O <=> L-Serine + Orthophosphate (R00582, EC 3.1.3.3). Catalysed by phosphoserine phosphatase: ENKNEFLB_02464.

## Reaction sequence 34
1) Dimethylallyl diphosphate + Isopentenyl diphosphate <=> Geranyl diphosphate. Dimethylallyl diphosphate + Isopentenyl diphosphate <=> Diphosphate + Geranyl diphosphate (R01658, EC 2.5.1.1). Catalysed by geranylgeranyl diphosphate synthase, type I: ENKNEFLB_00714, ENKNEFLB_03232; geranylgeranyl diphosphate synthase, type II: ENKNEFLB_03057.
2) Geranyl diphosphate + Isopentenyl diphosphate <=> trans,trans-Farnesyl diphosphate. Geranyl diphosphate + Isopentenyl diphosphate <=> Diphosphate + trans,trans-Farnesyl diphosphate (R02003, EC 2.5.1.10). Catalysed by geranylgeranyl diphosphate synthase, type I: ENKNEFLB_00714, ENKNEFLB_03232; geranylgeranyl diphosphate synthase, type II: ENKNEFLB_03057.
3) trans,trans-Farnesyl diphosphate + Isopentenyl diphosphate <=> Geranylgeranyl diphosphate. trans,trans-Farnesyl diphosphate + Isopentenyl diphosphate <=> Diphosphate + Geranylgeranyl diphosphate (R02061, EC 2.5.1.29). Catalysed by geranylgeranyl diphosphate synthase, type I: ENKNEFLB_00714, ENKNEFLB_03232; geranylgeranyl diphosphate synthase, type II: ENKNEFLB_03057.

## Reaction sequence 35
1) L-Glutamate <=> L-Glutamyl 5-phosphate. ATP + L-Glutamate <=> ADP + L-Glutamyl 5-phosphate (R00239, EC 2.7.2.11). Catalysed by glutamate 5-kinase: proB (ENKNEFLB_03353).
2) L-Glutamyl 5-phosphate <=> L-Glutamate 5-semialdehyde. L-Glutamate 5-semialdehyde + Orthophosphate + NADP+ <=> L-Glutamyl 5-phosphate + NADPH + H+ (R03313, EC 1.2.1.41). Catalysed by glutamate-5-semialdehyde dehydrogenase: proA (ENKNEFLB_01918).
3) L-Glutamate 5-semialdehyde <=> (S)-1-Pyrroline-5-carboxylate. L-Glutamate 5-semialdehyde <=> (S)-1-Pyrroline-5-carboxylate + H2O (R03314). Non-enzymatic.
4) (S)-1-Pyrroline-5-carboxylate <=> L-Proline. Reaction R01251 (proC_3), as in step 3 of reaction sequence 32.

## Reaction sequence 36
1) Propanoyl-CoA <=> (S)-Methylmalonyl-CoA. ATP + Propanoyl-CoA + HCO3- <=> ADP + Orthophosphate + (S)-Methylmalonyl-CoA (R01859, EC 6.4.1.3). Catalysed by acetyl-CoA/propionyl-CoA/long-chain acyl-CoA carboxylase, biotin carboxylase, biotin carboxyl carrier protein: accA1_1, accC, cfiB_2; acetyl-CoA/propionyl-CoA carboxylase carboxyl transferase subunit: accD6; propionyl-CoA/long-chain acyl-CoA carboxylase carboxyl transferase subunit: accD5_1 (ENKNEFLB_01241); acyl-CoA carboxylase epsilon subunit: ENKNEFLB_01240.
2) (S)-Methylmalonyl-CoA <=> (R)-Methylmalonyl-CoA. (R)-Methylmalonyl-CoA <=> (S)-Methylmalonyl-CoA (R02765, EC 5.1.99.1). Catalysed by methylmalonyl-CoA/ethylmalonyl-CoA epimerase: ENKNEFLB_01891.
3) (R)-Methylmalonyl-CoA <=> Succinyl-CoA (R00833, EC 5.4.99.2). Catalysed by methylmalonyl-CoA mutase: mutA (ENKNEFLB_01197), mutB_1 (ENKNEFLB_01198).

## Reaction sequence 37
1) Choline <=> Betaine aldehyde. Choline + Acceptor <=> Betaine aldehyde + Reduced acceptor (R01025, EC 1.1.99.1). Catalysed by choline dehydrogenase: betA (ENKNEFLB_03345).
2) Betaine aldehyde <=> Betaine. Betaine aldehyde + NAD+ + H2O <=> Betaine + NADH + 2 H+ (R02565, EC 1.2.1.8). Catalysed by betaine-aldehyde dehydrogenase: prr (ENKNEFLB_01438), gbsA (ENKNEFLB_03346). Alternatively: Betaine aldehyde + NADP+ + H2O <=> Betaine + NADPH + 2 H+ (R02566, EC 1.2.1.8). Catalysed by betaine-aldehyde dehydrogenase: prr, gbsA.

## Reaction sequence 38
1) Nitrate <=> Nitrite. Nitrite + Acceptor + H2O <=> Nitrate + Reduced acceptor (R00798, EC 1.7.99.-). Catalysed by nitrate reductase / nitrite oxidoreductase, alpha subunit: narG (ENKNEFLB_03567); nitrate reductase / nitrite oxidoreductase, beta subunit: narY (ENKNEFLB_03566); nitrate reductase gamma subunit: narX_1 (ENKNEFLB_03564). Alternatively: Nitrate + Hydroquinone <=> Nitrite + Quinone + H2O (R09497, EC 1.7.5.1). Catalysed by nitrate reductase / nitrite oxidoreductase, alpha subunit: narG; nitrate reductase / nitrite oxidoreductase, beta subunit: narY; nitrate reductase gamma subunit: narX_1.
2) Nitrite <=> Ammonia. Ammonia + 3 NAD+ + 2 H2O <=> Nitrite + 3 NADH + 3 H+ (R00787, EC 1.7.1.15). Catalysed by nitrite reductase (NADH) large subunit: nasD (ENKNEFLB_00403); nitrite reductase (NADH) small subunit: nirD_1 (ENKNEFLB_00404), nirD_2 (ENKNEFLB_00913).

## Reaction sequence 39
1) Pyruvate + Thiamin diphosphate => 2-(alpha-Hydroxyethyl)thiamine diphosphate. Pyruvate + Thiamin diphosphate <=> 2-(alpha-Hydroxyethyl)thiamine diphosphate + CO2 (R00014, EC 1.2.4.1, 2.2.1.6). Catalysed by pyruvate dehydrogenase E1 component: aceE (ENKNEFLB_02674); acetolactate synthase I/II/III large subunit: ilvB1; acetolactate synthase I/III small subunit: ilvH.
2) 2-(alpha-Hydroxyethyl)thiamine diphosphate + Enzyme N6-(lipoyl)lysine <=> [Dihydrolipoyllysine-residue acetyltransferase] S-acetyldihydrolipoyllysine + Thiamin diphosphate (R03270, EC 1.2.4.1). Catalysed by pyruvate dehydrogenase E1 component: aceE.
3) [Dihydrolipoyllysine-residue acetyltransferase] S-acetyldihydrolipoyllysine => Acetyl-CoA + Enzyme N6-(dihydrolipoyl)lysine. Acetyl-CoA + Enzyme N6-(dihydrolipoyl)lysine <=> CoA + [Dihydrolipoyllysine-residue acetyltransferase] S-acetyldihydrolipoyllysine (R02569, EC 2.3.1.12). Catalysed by pyruvate dehydrogenase E2 component (dihydrolipoyllysine-residue acetyltransferase): aceF (ENKNEFLB_02974).
Alternative to steps 1-3: Pyruvate <=> Acetyl-CoA. Pyruvate + CoA + NAD+ <=> Acetyl-CoA + CO2 + NADH + H+ (R00209, EC 1.2.1.104). Catalysed by pyruvate dehydrogenase E1 component: aceE; dihydrolipoyl dehydrogenase: lpdC, pdhD; pyruvate dehydrogenase E2 component (dihydrolipoyllysine-residue acetyltransferase): aceF. Alternatively: 2 Reduced ferredoxin + Acetyl-CoA + CO2 + 2 H+ <=> 2 Oxidized ferredoxin + Pyruvate + CoA (R01196, EC 1.2.7.11). Catalysed by 2-oxoglutarate/2-oxoacid ferredoxin oxidoreductase subunit alpha: korA; 2-oxoglutarate/2-oxoacid ferredoxin oxidoreductase subunit beta: korB.
4) Enzyme N6-(dihydrolipoyl)lysine <=> Enzyme N6-(lipoyl)lysine. Reaction R07618 (lpdC, pdhD), as in step 6 of reaction sequence 1.

## Reaction sequence 40
1) D-Fructose 6-phosphate <=> D-Mannose 6-phosphate. D-Mannose 6-phosphate <=> D-Fructose 6-phosphate (R00772, EC 5.3.1.8). Catalysed by mannose-6-phosphate isomerase: manA_1 (ENKNEFLB_00804).
2) D-Mannose 6-phosphate <=> D-Mannose 1-phosphate (R01818, EC 5.4.2.8). Catalysed by phosphomannomutase: ENKNEFLB_01218, algC (ENKNEFLB_03308).
3) D-Mannose 1-phosphate <=> GDP-mannose. GTP + D-Mannose 1-phosphate <=> Diphosphate + GDP-mannose (R00885, EC 2.7.7.13). Catalysed by mannose-1-phosphate guanylyltransferase: algA (ENKNEFLB_03317).

## Reaction sequence 41
1) UDP-glucose <=> UDP-alpha-D-galactose (R00291, EC 5.1.3.2). Catalysed by UDP-glucose 4-epimerase: galE (ENKNEFLB_02345), ENKNEFLB_04164.
2) UDP-alpha-D-galactose <=> UDP-alpha-D-galactofuranose (R00505, EC 5.4.99.9). Catalysed by UDP-galactopyranose mutase: glf (ENKNEFLB_03323).

## Reaction sequence 42 (genes listed for only part of it)
1) Palmitoyl-CoA <=> trans-Hexadec-2-enoyl-CoA. Palmitoyl-CoA + FAD <=> trans-Hexadec-2-enoyl-CoA + FADH2 (R01279, EC 1.3.3.6, 1.3.8.7, 1.3.8.8). Catalysed by acyl-CoA oxidase: carC_1 (ENKNEFLB_00564); acyl-CoA dehydrogenase: bbsG_1 (ENKNEFLB_00503), bbsG_2 (ENKNEFLB_01084), bcd_3 (ENKNEFLB_02181), acrC (ENKNEFLB_02440); long-chain-acyl-CoA dehydrogenase: mmgC_1 (ENKNEFLB_01165).
2) trans-Hexadec-2-enoyl-CoA <=> (S)-3-Hydroxyhexadecanoyl-CoA. (S)-3-Hydroxyhexadecanoyl-CoA <=> trans-Hexadec-2-enoyl-CoA + H2O (R04738, EC 4.2.1.17). Catalysed by enoyl-CoA hydratase: echA8_2 (ENKNEFLB_01912); 3-hydroxyacyl-CoA dehydrogenase / enoyl-CoA hydratase / 3-hydroxybutyryl-CoA epimerase: fadJ (ENKNEFLB_04356).
3) (S)-3-Hydroxyhexadecanoyl-CoA <=> 3-Oxopalmitoyl-CoA. (S)-3-Hydroxyhexadecanoyl-CoA + NAD+ <=> 3-Oxopalmitoyl-CoA + NADH + H+ (R04737, EC 1.1.1.35). Catalysed by 3-hydroxyacyl-CoA dehydrogenase / enoyl-CoA hydratase / 3-hydroxybutyryl-CoA epimerase: fadJ.
4) 3-Oxopalmitoyl-CoA <=> Tetradecanoyl-CoA + Acetyl-CoA. Reaction R03991. No gene is listed for this step.
5) Tetradecanoyl-CoA <=> trans-Tetradec-2-enoyl-CoA. Tetradecanoyl-CoA + FAD <=> trans-Tetradec-2-enoyl-CoA + FADH2 (R03990, EC 1.3.3.6, 1.3.8.7, 1.3.8.8). Catalysed by acyl-CoA oxidase: carC_1; acyl-CoA dehydrogenase: bbsG_1, bbsG_2, bcd_3, acrC; long-chain-acyl-CoA dehydrogenase: mmgC_1.
6) trans-Tetradec-2-enoyl-CoA <=> (S)-3-Hydroxytetradecanoyl-CoA. (S)-3-Hydroxytetradecanoyl-CoA <=> trans-Tetradec-2-enoyl-CoA + H2O (R04740, EC 4.2.1.17). Catalysed by enoyl-CoA hydratase: echA8_2; 3-hydroxyacyl-CoA dehydrogenase / enoyl-CoA hydratase / 3-hydroxybutyryl-CoA epimerase: fadJ.
7) (S)-3-Hydroxytetradecanoyl-CoA <=> 3-Oxotetradecanoyl-CoA. (S)-3-Hydroxytetradecanoyl-CoA + NAD+ <=> 3-Oxotetradecanoyl-CoA + NADH (R04739, EC 1.1.1.35). Catalysed by 3-hydroxyacyl-CoA dehydrogenase / enoyl-CoA hydratase / 3-hydroxybutyryl-CoA epimerase: fadJ.
8) 3-Oxotetradecanoyl-CoA <=> Lauroyl-CoA + Acetyl-CoA. Reaction R03858. No gene is listed for this step.
9) Lauroyl-CoA <=> 2-trans-Dodecenoyl-CoA. Lauroyl-CoA + FAD <=> 2-trans-Dodecenoyl-CoA + FADH2 (R03857, EC 1.3.3.6, 1.3.8.7, 1.3.8.8). Catalysed by acyl-CoA oxidase: carC_1; acyl-CoA dehydrogenase: bbsG_1, bbsG_2, bcd_3, acrC; long-chain-acyl-CoA dehydrogenase: mmgC_1.
10) 2-trans-Dodecenoyl-CoA <=> (S)-3-Hydroxydodecanoyl-CoA. (S)-3-Hydroxydodecanoyl-CoA <=> 2-trans-Dodecenoyl-CoA + H2O (R04170, EC 4.2.1.17). Catalysed by enoyl-CoA hydratase: echA8_2; 3-hydroxyacyl-CoA dehydrogenase / enoyl-CoA hydratase / 3-hydroxybutyryl-CoA epimerase: fadJ.
11) (S)-3-Hydroxydodecanoyl-CoA <=> 3-Oxododecanoyl-CoA. (S)-3-Hydroxydodecanoyl-CoA + NAD+ <=> 3-Oxododecanoyl-CoA + NADH + H+ (R04741, EC 1.1.1.35). Catalysed by 3-hydroxyacyl-CoA dehydrogenase / enoyl-CoA hydratase / 3-hydroxybutyryl-CoA epimerase: fadJ.
12) 3-Oxododecanoyl-CoA <=> Decanoyl-CoA + Acetyl-CoA. Reaction R04742. No gene is listed for this step.
13) Decanoyl-CoA <=> trans-Dec-2-enoyl-CoA. Decanoyl-CoA + FAD <=> trans-Dec-2-enoyl-CoA + FADH2 (R04754, EC 1.3.3.6, 1.3.8.7, 1.3.8.8). Catalysed by acyl-CoA oxidase: carC_1; acyl-CoA dehydrogenase: bbsG_1, bbsG_2, bcd_3, acrC; long-chain-acyl-CoA dehydrogenase: mmgC_1.
14) trans-Dec-2-enoyl-CoA <=> (S)-Hydroxydecanoyl-CoA. (S)-Hydroxydecanoyl-CoA <=> trans-Dec-2-enoyl-CoA + H2O (R04744, EC 4.2.1.17). Catalysed by enoyl-CoA hydratase: echA8_2; 3-hydroxyacyl-CoA dehydrogenase / enoyl-CoA hydratase / 3-hydroxybutyryl-CoA epimerase: fadJ.
15) (S)-Hydroxydecanoyl-CoA <=> 3-Oxodecanoyl-CoA. Reaction R04743. No gene is listed for this step.
16) 3-Oxodecanoyl-CoA <=> Octanoyl-CoA + Acetyl-CoA. Reaction R03778. No gene is listed for this step.
17) Octanoyl-CoA <=> trans-Oct-2-enoyl-CoA. Octanoyl-CoA + FAD <=> trans-Oct-2-enoyl-CoA + FADH2 (R03777, EC 1.3.3.6, 1.3.8.7, 1.3.8.8). Catalysed by acyl-CoA oxidase: carC_1; acyl-CoA dehydrogenase: bbsG_1, bbsG_2, bcd_3, acrC; long-chain-acyl-CoA dehydrogenase: mmgC_1.
18) trans-Oct-2-enoyl-CoA <=> (S)-3-Hydroxyoctanoyl-CoA. (S)-3-Hydroxyoctanoyl-CoA <=> trans-Oct-2-enoyl-CoA + H2O (R04746, EC 4.2.1.17). Catalysed by enoyl-CoA hydratase: echA8_2; 3-hydroxyacyl-CoA dehydrogenase / enoyl-CoA hydratase / 3-hydroxybutyryl-CoA epimerase: fadJ.
19) (S)-3-Hydroxyoctanoyl-CoA <=> 3-Oxooctanoyl-CoA. (S)-3-Hydroxyoctanoyl-CoA + NAD+ <=> 3-Oxooctanoyl-CoA + NADH + H+ (R04745, EC 1.1.1.35). Catalysed by 3-hydroxyacyl-CoA dehydrogenase / enoyl-CoA hydratase / 3-hydroxybutyryl-CoA epimerase: fadJ.
20) 3-Oxooctanoyl-CoA <=> Hexanoyl-CoA + Acetyl-CoA. Reaction R04747. No gene is listed for this step.
21) Hexanoyl-CoA <=> trans-Hex-2-enoyl-CoA. Hexanoyl-CoA + FAD <=> trans-Hex-2-enoyl-CoA + FADH2 (R04751, EC 1.3.3.6, 1.3.8.7, 1.3.8.8). Catalysed by acyl-CoA oxidase: carC_1; acyl-CoA dehydrogenase: bbsG_1, bbsG_2, bcd_3, acrC; long-chain-acyl-CoA dehydrogenase: mmgC_1.
22) trans-Hex-2-enoyl-CoA <=> (S)-Hydroxyhexanoyl-CoA. (S)-Hydroxyhexanoyl-CoA <=> trans-Hex-2-enoyl-CoA + H2O (R04749, EC 4.2.1.17). Catalysed by enoyl-CoA hydratase: echA8_2; 3-hydroxyacyl-CoA dehydrogenase / enoyl-CoA hydratase / 3-hydroxybutyryl-CoA epimerase: fadJ.
23) (S)-Hydroxyhexanoyl-CoA <=> 3-Oxohexanoyl-CoA. (S)-Hydroxyhexanoyl-CoA + NAD+ <=> 3-Oxohexanoyl-CoA + NADH + H+ (R04748, EC 1.1.1.35). Catalysed by 3-hydroxyacyl-CoA dehydrogenase / enoyl-CoA hydratase / 3-hydroxybutyryl-CoA epimerase: fadJ.
24) 3-Oxohexanoyl-CoA <=> Butanoyl-CoA + Acetyl-CoA. Acetyl-CoA + Butanoyl-CoA <=> CoA + 3-Oxohexanoyl-CoA (R01177, EC 2.3.1.9). Catalysed by acetyl-CoA C-acetyltransferase: ENKNEFLB_01892, fadI (ENKNEFLB_02561), fadA_2 (ENKNEFLB_03401), fadA_3 (ENKNEFLB_04357).
25) Butanoyl-CoA <=> Crotonoyl-CoA. Butanoyl-CoA + FAD <=> FADH2 + Crotonoyl-CoA (R01175, EC 1.3.3.6, 1.3.8.7). Catalysed by acyl-CoA oxidase: carC_1; acyl-CoA dehydrogenase: bbsG_1, bbsG_2, bcd_3, acrC.
26) Crotonoyl-CoA <=> (S)-3-Hydroxybutanoyl-CoA. (S)-3-Hydroxybutanoyl-CoA <=> Crotonoyl-CoA + H2O (R03026, EC 4.2.1.17). Catalysed by enoyl-CoA hydratase: echA8_2; 3-hydroxyacyl-CoA dehydrogenase / enoyl-CoA hydratase / 3-hydroxybutyryl-CoA epimerase: fadJ.
27) (S)-3-Hydroxybutanoyl-CoA <=> Acetoacetyl-CoA. (S)-3-Hydroxybutanoyl-CoA + NAD+ <=> Acetoacetyl-CoA + NADH + H+ (R01975, EC 1.1.1.35). Catalysed by 3-hydroxyacyl-CoA dehydrogenase / enoyl-CoA hydratase / 3-hydroxybutyryl-CoA epimerase: fadJ.
28) Acetoacetyl-CoA <=> Acetyl-CoA. 2 Acetyl-CoA <=> CoA + Acetoacetyl-CoA (R00238, EC 2.3.1.9). Catalysed by acetyl-CoA C-acetyltransferase: ENKNEFLB_01892, fadI, fadA_2, fadA_3.

## Reaction sequence 43 (genes listed for only part of it)
1) Acetyl-CoA <=> Pyruvate. Reaction R01196 (korA, korB), as in the alternative to steps 1-3 of reaction sequence 39.
2) Pyruvate <=> Phosphoenolpyruvate. ATP + Pyruvate + H2O <=> AMP + Phosphoenolpyruvate + Orthophosphate (R00199, EC 2.7.9.2). Catalysed by pyruvate, water dikinase: ppsA (ENKNEFLB_00286).
3) Phosphoenolpyruvate <=> Oxaloacetate. Orthophosphate + Oxaloacetate <=> H2O + Phosphoenolpyruvate + CO2 (R00345, EC 4.1.1.31). Catalysed by phosphoenolpyruvate carboxylase: ppc (ENKNEFLB_04037).
Alternative to steps 2-3: Pyruvate <=> Oxaloacetate. ATP + Pyruvate + HCO3- <=> ADP + Orthophosphate + Oxaloacetate (R00344, EC 6.4.1.1). Catalysed by pyruvate carboxylase: cfiB_1 (ENKNEFLB_01229).
4) Oxaloacetate <=> (S)-Malate. Reaction R00342 (mdh_1), as in step 10 of reaction sequence 1.
5) (S)-Malate <=> Fumarate. Reaction R01082 (fumC), as in step 9 of reaction sequence 1.
6) Fumarate <=> Succinate. Reaction R02164 (frdA, frdB, ENKNEFLB_01195), as in step 8 of reaction sequence 1.
7) Succinate <=> Succinyl-CoA. Reaction R00405 (sucD, sucC), as in step 7 of reaction sequence 1.
8) Succinyl-CoA <=> 2-Oxoglutarate. Reaction R01197 (korA, korB), as in the alternative to steps 4-5 of reaction sequence 1.
9) 2-Oxoglutarate <=> Isocitrate. Reaction R00267 (icd), as in step 3 of reaction sequence 1.
10) Isocitrate <=> cis-Aconitate. Reaction R01900 (acnA), as in step 2 of reaction sequence 1.
11) cis-Aconitate <=> Citrate. Reaction R01325 (acnA), as in step 2 of reaction sequence 1.
12) Citrate <=> (3S)-Citryl-CoA. Reaction R01322. No gene is listed for this step.
13) (3S)-Citryl-CoA <=> Oxaloacetate + Acetyl-CoA. Reaction R00354. No gene is listed for this step.

## Reaction sequence 44
1) Uroporphyrinogen III <=> Precorrin 2. Reaction R03194 (nasF_1, nasF_2, nasF_3), as in step 6 of reaction sequence 14.
2) Precorrin 2 <=> Precorrin 3A. S-Adenosyl-L-methionine + Precorrin 2 <=> S-Adenosyl-L-homocysteine + Precorrin 3A + H+ (R03948, EC 2.1.1.130). Catalysed by precorrin-2 C20-methyltransferase / precorrin-3B C17-methyltransferase: cobIJ_1 (ENKNEFLB_00279), cobIJ_2 (ENKNEFLB_01626).
3) Precorrin 3A <=> Precorrin 3B. Precorrin 3A + Oxygen + NADH + H+ <=> Precorrin 3B + NAD+ + H2O (R05217, EC 1.14.13.83). Catalysed by precorrin-3B synthase: sir_1 (ENKNEFLB_00281), ENKNEFLB_01628.
4) Precorrin 3B <=> Precorrin 4. S-Adenosyl-L-methionine + Precorrin 3B <=> S-Adenosyl-L-homocysteine + Precorrin 4 (R05180, EC 2.1.1.131). Catalysed by precorrin-2 C20-methyltransferase / precorrin-3B C17-methyltransferase: cobIJ_1, cobIJ_2.
5) Precorrin 4 <=> Precorrin 5. S-Adenosyl-L-methionine + Precorrin 4 <=> S-Adenosyl-L-homocysteine + Precorrin 5 (R05181, EC 2.1.1.133). Catalysed by precorrin-4/cobalt-precorrin-4 C11-methyltransferase: cobM_1 (ENKNEFLB_00278), cobM_2 (ENKNEFLB_01625).
6) Precorrin 5 <=> Precorrin 6X. Precorrin 6X + Acetate + S-Adenosyl-L-homocysteine <=> Precorrin 5 + S-Adenosyl-L-methionine + H2O (R05219, EC 2.1.1.152). Catalysed by precorrin-6A synthase: ENKNEFLB_00261, cobI (ENKNEFLB_01612).
7) Precorrin 6X <=> Precorrin 6Y. Precorrin 6Y + NADP+ <=> Precorrin 6X + NADPH + H+ (R05150, EC 1.3.1.54). Catalysed by precorrin-6A/cobalt-precorrin-6A reductase: cobK_1 (ENKNEFLB_00264), cobK_2 (ENKNEFLB_01615).
8) Precorrin 6Y <=> Precorrin 8X. 2 S-Adenosyl-L-methionine + Precorrin 6Y <=> 2 S-Adenosyl-L-homocysteine + Precorrin 8X + CO2 (R05149, EC 2.1.1.132). Catalysed by precorrin-6B C5,15-methyltransferase / cobalt-precorrin-6B C5,C15-methyltransferase: cobL (ENKNEFLB_00277).
9) Precorrin 8X <=> Hydrogenobyrinate (R05177, EC 5.4.99.61). Catalysed by precorrin-8X/cobalt-precorrin-8 methylmutase: cobH_1 (ENKNEFLB_00280), cobH_2 (ENKNEFLB_01627).
10) Hydrogenobyrinate <=> Hydrogenobyrinate a,c diamide. Hydrogenobyrinate + 2 L-Glutamine + 2 ATP + 2 H2O <=> Hydrogenobyrinate a,c diamide + 2 Orthophosphate + 2 L-Glutamate + 2 ADP (R05224, EC 6.3.5.9). Catalysed by cobyrinic acid a,c-diamide synthase: cobB_1 (ENKNEFLB_00273), cobB_3 (ENKNEFLB_01622).
11) Hydrogenobyrinate a,c diamide <=> Cob(II)yrinate a,c diamide. Hydrogenobyrinate a,c diamide + Cobalt ion + ATP + H2O <=> Cob(II)yrinate a,c diamide + Orthophosphate + ADP + H+ (R05227, EC 6.6.1.2). Catalysed by cobaltochelatase CobN: cobN_1 (ENKNEFLB_00260), cobN_2 (ENKNEFLB_01611).

## Reaction sequence 45 (genes listed for only part of it)
1) Acetyl-CoA <=> Acetoacetyl-CoA. Reaction R00238 (ENKNEFLB_01892, fadI, fadA_2, fadA_3), as in step 28 of reaction sequence 42.
2) Acetoacetyl-CoA <=> (R)-3-Hydroxybutanoyl-CoA. (R)-3-Hydroxybutanoyl-CoA + NADP+ <=> Acetoacetyl-CoA + NADPH + H+ (R01977, EC 1.1.1.36). Catalysed by acetoacetyl-CoA reductase: fabG_10 (ENKNEFLB_04004).
3) (R)-3-Hydroxybutanoyl-CoA <=> Crotonoyl-CoA. Reaction R03027. No gene is listed for this step.
4) Crotonoyl-CoA <=> (2S)-Ethylmalonyl-CoA. Reaction R09291. No gene is listed for this step.
5) (2S)-Ethylmalonyl-CoA <=> (2R)-Ethylmalonyl-CoA (R09979, EC 5.1.99.1). Catalysed by methylmalonyl-CoA/ethylmalonyl-CoA epimerase: ENKNEFLB_01891.
6) (2R)-Ethylmalonyl-CoA <=> (2S)-Methylsuccinyl-CoA (R09292, EC 5.4.99.63). Catalysed by ethylmalonyl-CoA mutase: mutB_2 (ENKNEFLB_01864).
7) (2S)-Methylsuccinyl-CoA <=> 2-Methylfumaryl-CoA. Reaction R09293. No gene is listed for this step.
8) 2-Methylfumaryl-CoA <=> L-erythro-3-Methylmalyl-CoA. Reaction R05076. No gene is listed for this step.
9) L-erythro-3-Methylmalyl-CoA <=> Propanoyl-CoA + Glyoxylate. Propanoyl-CoA + Glyoxylate <=> L-erythro-3-Methylmalyl-CoA (R00934, EC 4.1.3.24). Catalysed by malyl-CoA/(S)-citramalyl-CoA lyase: mcl (ENKNEFLB_04247).
10) Glyoxylate <=> L-Malyl-CoA. L-Malyl-CoA <=> Acetyl-CoA + Glyoxylate (R00473, EC 4.1.3.24). Catalysed by malyl-CoA/(S)-citramalyl-CoA lyase: mcl.
11) L-Malyl-CoA <=> (S)-Malate. Reaction R10612. No gene is listed for this step.
12) From the product of step 9: Propanoyl-CoA <=> (S)-Methylmalonyl-CoA. Reaction R01859 (accA1_1, accC, cfiB_2, accD6, accD5_1, ENKNEFLB_01240), as in step 1 of reaction sequence 36.
13) (S)-Methylmalonyl-CoA <=> (R)-Methylmalonyl-CoA. Reaction R02765 (ENKNEFLB_01891), as in step 2 of reaction sequence 36.
14) (R)-Methylmalonyl-CoA <=> Succinyl-CoA. Reaction R00833 (mutA, mutB_1), as in step 3 of reaction sequence 36.

## Reaction sequence 46 (genes listed for only part of it)
1) L-Glutamate <=> L-Glutamyl-tRNA(Glu). tRNA(Glu) + L-Glutamate + ATP <=> L-Glutamyl-tRNA(Glu) + Diphosphate + AMP (R05578, EC 6.1.1.17). Catalysed by glutamyl-tRNA synthetase: gltX (ENKNEFLB_01327).
2) L-Glutamyl-tRNA(Glu) <=> (S)-4-Amino-5-oxopentanoate. Reaction R04109 (hemA), as in step 1 of reaction sequence 12.
3) (S)-4-Amino-5-oxopentanoate <=> 5-Aminolevulinate. Reaction R02272 (hemL), as in step 2 of reaction sequence 12.
4) 5-Aminolevulinate <=> Porphobilinogen. Reaction R00036 (hemB), as in step 3 of reaction sequence 12.
5) Porphobilinogen <=> Hydroxymethylbilane. Reaction R00084 (hemC), as in step 4 of reaction sequence 12.
6) Hydroxymethylbilane <=> Uroporphyrinogen III. Reaction R03165 (qseB, nasF_3), as in step 5 of reaction sequence 12.
7) Uroporphyrinogen III <=> Coproporphyrinogen III. Reaction R03197 (hemE), as in step 6 of reaction sequence 12.
8) Coproporphyrinogen III <=> Protoporphyrinogen IX. Reaction R03220 or R06895. No gene is listed for this step.
9) Protoporphyrinogen IX <=> Protoporphyrin. Protoporphyrinogen IX + 3 Oxygen <=> Protoporphyrin + 3 Hydrogen peroxide (R03222, EC 1.3.3.4). Catalysed by protoporphyrinogen/coproporphyrinogen III oxidase: hemY.
10) Protoporphyrin <=> Heme. Protoporphyrin + Fe2+ <=> Heme + 2 H+ (R00310, EC 4.98.1.1). Catalysed by protoporphyrin/coproporphyrin ferrochelatase: hemH.

## Reaction sequence 47 (genes listed for only part of it)
1) GTP <=> 2,5-Diamino-6-(5-phospho-D-ribosylamino)pyrimidin-4(3H)-one. GTP + 4 H2O <=> Formate + 2,5-Diamino-6-(5-phospho-D-ribosylamino)pyrimidin-4(3H)-one + 2 Orthophosphate (R00425, EC 3.5.4.25). Catalysed by 3,4-dihydroxy 2-butanone 4-phosphate synthase / GTP cyclohydrolase II: ribBA (ENKNEFLB_02724).
2) 2,5-Diamino-6-(5-phospho-D-ribosylamino)pyrimidin-4(3H)-one <=> 5-Amino-6-(5'-phosphoribosylamino)uracil. 2,5-Diamino-6-(5-phospho-D-ribosylamino)pyrimidin-4(3H)-one + H2O <=> 5-Amino-6-(5'-phosphoribosylamino)uracil + Ammonia (R03459, EC 3.5.4.26). Catalysed by diaminohydroxyphosphoribosylaminopyrimidine deaminase / 5-amino-6-(5-phosphoribosylamino)uracil reductase: ribD (ENKNEFLB_02726).
3) 5-Amino-6-(5'-phosphoribosylamino)uracil <=> 5-Amino-6-(5'-phospho-D-ribitylamino)uracil. 5-Amino-6-(5'-phospho-D-ribitylamino)uracil + NADP+ <=> 5-Amino-6-(5'-phosphoribosylamino)uracil + NADPH + H+ (R03458, EC 1.1.1.193). Catalysed by diaminohydroxyphosphoribosylaminopyrimidine deaminase / 5-amino-6-(5-phosphoribosylamino)uracil reductase: ribD.
4) 5-Amino-6-(5'-phospho-D-ribitylamino)uracil <=> 5-Amino-6-(1-D-ribitylamino)uracil. Reaction R07280. No gene is listed for this step.
5) New starting compound: D-Ribulose 5-phosphate <=> L-3,4-Dihydroxybutan-2-one 4-phosphate. D-Ribulose 5-phosphate <=> L-3,4-Dihydroxybutan-2-one 4-phosphate + Formate (R07281, EC 4.1.99.12). Catalysed by 3,4-dihydroxy 2-butanone 4-phosphate synthase / GTP cyclohydrolase II: ribBA.
6) 5-Amino-6-(1-D-ribitylamino)uracil + L-3,4-Dihydroxybutan-2-one 4-phosphate <=> 6,7-Dimethyl-8-(D-ribityl)lumazine. 5-Amino-6-(1-D-ribitylamino)uracil + L-3,4-Dihydroxybutan-2-one 4-phosphate <=> 6,7-Dimethyl-8-(D-ribityl)lumazine + 2 H2O + Orthophosphate (R04457, EC 2.5.1.78). Catalysed by 6,7-dimethyl-8-ribityllumazine synthase: ribH (ENKNEFLB_02723).
7) 6,7-Dimethyl-8-(D-ribityl)lumazine <=> Riboflavin. 2 6,7-Dimethyl-8-(D-ribityl)lumazine <=> Riboflavin + 5-Amino-6-(1-D-ribitylamino)uracil (R00066, EC 2.5.1.9). Catalysed by riboflavin synthase: ribE (ENKNEFLB_02725).
8) Riboflavin <=> FMN. ATP + Riboflavin <=> ADP + FMN (R00549, EC 2.7.1.26). Catalysed by riboflavin kinase / FMN adenylyltransferase: ribF (ENKNEFLB_01465).
9) FMN <=> FAD. ATP + FMN <=> Diphosphate + FAD (R00161, EC 2.7.7.2). Catalysed by riboflavin kinase / FMN adenylyltransferase: ribF.

## Reaction sequence 48
1) ADP <=> dADP. dADP + Thioredoxin disulfide + H2O <=> Thioredoxin + ADP (R02017, EC 1.17.4.1). Catalysed by ribonucleoside-diphosphate reductase alpha chain: nrdJ (ENKNEFLB_03919).
2) dADP <=> dATP. ATP + dADP <=> ADP + dATP (R01137, EC 2.7.4.6). Catalysed by nucleoside-diphosphate kinase: ndk.
3) New starting compound: GDP <=> dGDP. dGDP + Thioredoxin disulfide + H2O <=> GDP + Thioredoxin (R02019, EC 1.17.4.1). Catalysed by ribonucleoside-diphosphate reductase alpha chain: nrdJ.
4) dGDP <=> dGTP. ATP + dGDP <=> ADP + dGTP (R01857, EC 2.7.4.6). Catalysed by nucleoside-diphosphate kinase: ndk.
5) New starting compound: CDP <=> dCDP. dCDP + Thioredoxin disulfide + H2O <=> Thioredoxin + CDP (R02024, EC 1.17.4.1). Catalysed by ribonucleoside-diphosphate reductase alpha chain: nrdJ.
6) dCDP <=> dCTP. ATP + dCDP <=> ADP + dCTP (R02326, EC 2.7.4.6). Catalysed by nucleoside-diphosphate kinase: ndk.
7) New starting compound: UDP <=> dUDP. dUDP + Thioredoxin disulfide + H2O <=> Thioredoxin + UDP (R02018, EC 1.17.4.1). Catalysed by ribonucleoside-diphosphate reductase alpha chain: nrdJ.
8) dUDP <=> dUTP. ATP + dUDP <=> ADP + dUTP (R02331, EC 2.7.4.6). Catalysed by nucleoside-diphosphate kinase: ndk.

## Reaction sequence 49 (genes listed for only part of it)
1) Glycine <=> L-Serine. 5,10-Methylenetetrahydrofolate + Glycine + H2O <=> Tetrahydrofolate + L-Serine (R00945, EC 2.1.2.1). Catalysed by glycine hydroxymethyltransferase: glyA (ENKNEFLB_02910).
2) L-Serine <=> Hydroxypyruvate. L-Serine + Glyoxylate <=> Hydroxypyruvate + Glycine (R00588, EC 2.6.1.45). Catalysed by alanine-glyoxylate transaminase / serine-glyoxylate transaminase / serine-pyruvate transaminase: sgaA (ENKNEFLB_00245).
3) Hydroxypyruvate <=> D-Glycerate. Reaction R01388. No gene is listed for this step.
4) D-Glycerate <=> 2-Phospho-D-glycerate. D-Glycerate + ATP <=> 2-Phospho-D-glycerate + ADP (R08572, EC 2.7.1.165). Catalysed by glycerate 2-kinase: garK (ENKNEFLB_01494).
5) 2-Phospho-D-glycerate <=> Phosphoenolpyruvate. Reaction R00658 (eno), as in step 9 of reaction sequence 6.
6) Phosphoenolpyruvate <=> Oxaloacetate. Reaction R00345 (ppc), as in step 3 of reaction sequence 43.
7) Oxaloacetate <=> (S)-Malate. Reaction R00342 (mdh_1), as in step 10 of reaction sequence 1.
8) (S)-Malate <=> L-Malyl-CoA. Reaction R01256. No gene is listed for this step.
9) L-Malyl-CoA <=> Glyoxylate. Reaction R00473 (mcl), as in step 10 of reaction sequence 45.
10) Glyoxylate <=> Glycine. Reaction R00588 (sgaA), as in step 2 of reaction sequence 49.

## Reaction sequence 50
1) L-Glutamine <=> Carbamoyl phosphate. Reaction R00575 (carB, carA), as in step 2 of reaction sequence 17.
2) Carbamoyl phosphate <=> N-Carbamoyl-L-aspartate. Carbamoyl phosphate + L-Aspartate <=> Orthophosphate + N-Carbamoyl-L-aspartate (R01397, EC 2.1.3.2). Catalysed by aspartate carbamoyltransferase catalytic subunit: pyrB (ENKNEFLB_02750).

Name of this pathway: Metabolic pathways - Nocardioides aquaticus
KEGG pathway naqu01100
